Path2Models BMID000000142086: Purine metabolism
Organism: Micavibrio aeruginosavorus EPB
59 reactions and 41 genes.
The model assigns no subsystems; reactions are grouped by the KEGG pathway of their KEGG reaction, so a group may be only a fragment of its pathway. Arrows are two-way because the pipeline did not curate directions.

- pyruvate + ATP <-> H(+) + ADP + phosphoenolpyruvate in the intracellular. ATP:pyruvate 2-O-phosphotransferase (EC 2.7.1.40), encoded by A11S_2301 or A11S_1883.
- H(+) + pyruvate + GTP <-> H(+) + GDP(2-) + phosphoenolpyruvate in the intracellular. GTP:pyruvate 2-O-phosphotransferase (EC 2.7.1.40), encoded by A11S_2301 or A11S_1883.
- thioredoxin + GDP(2-) <-> thioredoxin disulfide + H2O + dGDP in the intracellular. 2'-Deoxyguanosine 5'-diphosphate:oxidized-thioredoxin 2'-oxidoreductase (EC 1.17.4.1), encoded by A11S_2299 or A11S_2305.
- H(+) + ATP + dGDP <-> dGTP(3-) + ADP in the intracellular. ATP:dGDP phosphotransferase (EC 2.7.4.6), encoded by A11S_1883 or A11S_2301.
- thioredoxin + GTP <-> thioredoxin disulfide + H2O + dGTP(3-) in the intracellular. 2'-Deoxyguanosine 5'-triphosphate:oxydized-thioredoxin 2'-oxidoreductase (EC 1.17.4.2), encoded by A11S_848.
- diphosphate(3-) + DNA <-> dGTP(3-) + DNA in the intracellular. Deoxyguanosine 5'-triphosphate:DNA deoxynucleotidyltransferase (DNA-directed) (EC 2.7.7.7), encoded by A11S_1202 or A11S_1273 or A11S_183 or A11S_2182 or A11S_2404 or A11S_303 or A11S_35 or A11S_361.
- H2O + dGTP(3-) <-> H(+) + triphosphate(4-) + 2'-deoxyguanosine in the intracellular. dGTP triphosphohydrolase (EC 3.1.5.1), encoded by A11S_550.
- H2O + dGMP(2-) <-> 2'-deoxyguanosine + phosphate in the intracellular. 2'-Deoxyguanosine 5'-monophosphate phosphohydrolase (EC 3.1.3.2, 3.1.3.31, 3.1.3.5, 3.1.3.6, 3.6.1.11), encoded by A11S_1718.
- H(+) + dGMP(2-) + ADP <-> ATP + 2'-deoxyguanosine in the intracellular. ATP:deoxyguanosine 5'-phosphotransferase (EC 2.7.1.113, 2.7.1.74), encoded by A11S_1718.
- H2O + dGTP(3-) <-> H(+) + diphosphate(3-) + dGMP(2-) in the intracellular. 2'-Deoxyguanosine 5'-triphosphate diphosphohydrolase (EC 3.5.4.25, 3.6.1.-, 3.6.1.19, 3.6.1.23, 3.6.1.55, 3.6.1.56), encoded by A11S_1675.
- ATP + A 3'-phosphopolynucleotide <-> diphosphate(3-) + A 3'-phosphopolynucleotide in the intracellular. ATP:polynucleotide adenylyltransferase (EC 2.7.7.19, 2.7.7.48, 2.7.7.6), encoded by A11S_2031 or A11S_2063 or A11S_2064 or A11S_2211.
- A 3'-phosphopolynucleotide + phosphate <-> A 3'-phosphopolynucleotide + ADP in the intracellular. polyribonucleotide:phosphate adenylyltransferase (EC 2.7.7.8), encoded by A11S_1067.
- A 3'-phosphopolynucleotide + phosphate <-> GDP(2-) + A 3'-phosphopolynucleotide in the intracellular. polyribonucleotide:phosphate guanylyltransferase (EC 2.7.7.8), encoded by A11S_1067.
- A 3'-phosphopolynucleotide + GTP <-> diphosphate(3-) + A 3'-phosphopolynucleotide in the intracellular. GTP:RNA guanylyltransferase (DNA-directed) (EC 2.7.7.48, 2.7.7.6), encoded by A11S_2031 or A11S_2063 or A11S_2064 or A11S_2211.
- diphosphate(3-) + DNA <-> dATP + DNA in the intracellular. Deoxyadenosine 5'-triphosphate:DNA deoxynucleotidyltransferase (DNA-directed) (EC 2.7.7.7), encoded by A11S_1202 or A11S_1273 or A11S_183 or A11S_2182 or A11S_2404 or A11S_303 or A11S_35 or A11S_361.
- thioredoxin + ATP <-> thioredoxin disulfide + H2O + dATP in the intracellular. 2'-Deoxyadenosine 5'-triphosphate:oxydized-thioredoxin 2'-oxidoreductase (EC 1.17.4.2), encoded by A11S_848.
- ATP + dADP <-> dATP + ADP in the intracellular. ATP:dADP phosphotransferase (EC 2.7.4.6), encoded by A11S_1883 or A11S_2301.
- pyruvate + dATP <-> H(+) + dADP + phosphoenolpyruvate in the intracellular. dATP:pyruvate 2-O-phosphotransferase (EC 2.7.1.40), encoded by A11S_2301 or A11S_1883.
- thioredoxin + ADP <-> thioredoxin disulfide + H2O + dADP in the intracellular. 2'-Deoxyadenosine 5'-diphosphate:oxidized-thioredoxin 2'-oxidoreductase (EC 1.17.4.1), encoded by A11S_2299 or A11S_2305.
- dADP + ADP <-> ATP + dAMP in the intracellular. ATP:dAMP phosphotransferase (EC 2.7.4.11, 2.7.4.3), encoded by A11S_2036.
- H2O + dAMP <-> 2'-deoxyadenosine + phosphate in the intracellular. 2'-Deoxyadenosine 5'-monophosphate phosphohydrolase (EC 3.1.3.5), encoded by A11S_1718.
- H(+) + H2O + 2'-deoxyadenosine <-> NH4(+) + 2'-deoxyinosine in the intracellular. Deoxyadenosine aminohydrolase (EC 3.5.4.17, 3.5.4.4), encoded by A11S_903.
- H(+) + H2O + adenosine <-> NH4(+) + inosine in the intracellular. Adenosine aminohydrolase (EC 3.5.4.4), encoded by A11S_903.
- inosine + phosphate <-> IMP(2-) + H2O in the intracellular. Inosine 5'-monophosphate phosphohydrolase (EC 3.1.3.1, 3.1.3.31, 3.1.3.5), encoded by A11S_1718.
- H(+) + IMP(2-) + L-aspartate(1-) + GTP <-> 2 H(+) + GDP(2-) + N(6)-(1,2-dicarboxylatoethyl)-AMP(4-) + phosphate in the intracellular. IMP:L-aspartate ligase (GDP-forming) (EC 6.3.4.4), encoded by A11S_507.
- AMP + fumarate(2-) <-> N(6)-(1,2-dicarboxylatoethyl)-AMP(4-) in the intracellular. N6-(1,2-dicarboxyethyl)AMP AMP-lyase (fumarate-forming) (EC 4.3.2.2), encoded by A11S_1700.
- H(+) + GTP + ADP <-> ATP + GDP(2-) in the intracellular. ATP:GDP phosphotransferase (EC 2.7.4.6, 2.7.4.8), encoded by A11S_1883 or A11S_2301.
- 2 H(+) + GMP(3-) + NADPH <-> IMP(2-) + NH4(+) + NADP(+) in the intracellular. inosine-5'-phosphate:NADP+ oxidoreductase (aminating) (EC 1.6.6.8, 1.7.1.7), encoded by A11S_1585.
- H(+) + NADH(2-) + 5'-xanthylate(2-) <-> IMP(2-) + H2O + NAD(+) in the intracellular. IMP:NAD+ oxidoreductase (EC 1.1.1.205), encoded by A11S_2223.
- H2O + ITP(3-) <-> H(+) + diphosphate(3-) + IMP(2-) in the intracellular. Inosine 5'-triphosphate pyrophosphohydrolase (EC 3.6.1.-, 3.6.1.19, 3.6.1.8), encoded by A11S_1208 or A11S_1675.
- adenine + 5-phosphoribosyl diphosphate <-> diphosphate(3-) + AMP in the intracellular. AMP:diphosphate phospho-D-ribosyltransferase (EC 2.4.2.7, 2.4.2.8), encoded by A11S_1933.
- 2 H(+) + diphosphate(3-) + GMP(3-) + AMP <-> NH4(+) + 5'-xanthylate(2-) + ATP in the intracellular. Xanthosine-5'-phosphate:ammonia ligase (AMP-forming) (EC 6.3.4.1, 6.3.5.2), encoded by A11S_2231 or A11S_2406.
- H2O + 5'-xanthylate(2-) + ATP + L-glutamine zwitterion <-> 2 H(+) + diphosphate(3-) + GMP(3-) + AMP + L-glutamate in the intracellular. Xanthosine-5'-phosphate:L-glutamine amido-ligase (AMP-forming) (EC 6.3.4.1, 6.3.5.2), encoded by A11S_2231 or A11S_2406.
- guanosine + phosphate <-> GMP(3-) + H2O in the intracellular. Guanosine 5'-monophosphate phosphohydrolase (EC 3.1.3.1, 3.1.3.2, 3.1.3.25, 3.1.3.31, 3.1.3.5, 3.1.3.6, 3.6.1.11), encoded by A11S_1718.
- H2O + GTP <-> H(+) + diphosphate(3-) + GMP(3-) in the intracellular. GTP diphosphohydrolase (diphosphate-forming) (EC 3.5.4.25, 3.6.1.19, 3.6.1.55, 3.6.1.8, 3.6.1.9), encoded by A11S_1208 or A11S_1675.
- guanine + 5-phosphoribosyl diphosphate <-> diphosphate(3-) + GMP(3-) in the intracellular. GMP:diphosphate 5-phospho-alpha-D-ribosyltransferase (EC 2.4.2.22, 2.4.2.7, 2.4.2.8), encoded by A11S_1933.
- H(+) + ATP + sulfate <-> diphosphate(3-) + adenosine 5'-phosphosulfate in the intracellular. ATP:sulfate adenylyltransferase (EC 2.7.7.4), encoded by A11S_1977 or A11S_1978.
- H(+) + 3'-phosphoadenosine-5'-phosphosulfate + ADP <-> adenosine 5'-phosphosulfate + ATP in the intracellular. ATP:adenylylsulfate 3'-phosphotransferase (EC 2.7.1.25), encoded by A11S_1977 or A11S_1976 or A11S_1979.
- H(+) + diphosphate(3-) + 5'-xanthylate(2-) <-> XTP(3-) + H2O in the intracellular. XTP pyrophosphohydrolase (EC 3.6.1.-, 3.6.1.19), encoded by A11S_1675.
- H2O + ATP <-> H(+) + diphosphate(3-) + AMP in the intracellular. ATP diphosphohydrolase (diphosphate-forming) (EC 3.6.1.8, 6.5.1.1, 6.5.1.3), encoded by A11S_1208.
- dITP + H2O <-> H(+) + diphosphate(3-) + dIMP in the intracellular. 2'-Deoxyinosine-5'-triphosphate pyrophosphohydrolase (EC 3.6.1.-, 3.6.1.19), encoded by A11S_1675.
- 5-phosphoribosyl diphosphate + 5-amino-4-imidazolecarboxyamide <-> diphosphate(3-) + 5-amino-1-(5-phospho-D-ribosyl)imidazole-4-carboxamide(2-) in the intracellular. 1-(5'-Phosphoribosyl)-5-amino-4-imidazolecarboxamide:pyrophosphate phosphoribosyltransferase (EC 2.4.2.7), encoded by A11S_1933.
- (2S)-2-[5-amino-1-(5-O-phosphonato-beta-D-ribosyl)imidazole-4-carboxamido]succinate <-> 5-amino-1-(5-phospho-D-ribosyl)imidazole-4-carboxamide(2-) + fumarate(2-) in the intracellular. 1-(5'-Phosphoribosyl)-5-amino-4-(N-succinocarboxamide)-imidazole AMP-lyase (EC 4.3.2.2), encoded by A11S_1700.
- H2O + 5'-xanthylate(2-) <-> xanthosine + phosphate in the intracellular. Xanthosine 5'-phosphate phosphohydrolase (EC 3.1.3.5), encoded by A11S_1718.
- 9H-xanthine + alpha-D-ribose 1-phosphate(2-) <-> xanthosine + phosphate in the intracellular. Xanthosine:orthophosphate ribosyltransferase (EC 2.4.2.-, 2.4.2.1), encoded by A11S_1824.
- H(+) + dAMP + ADP <-> ATP + 2'-deoxyadenosine in the intracellular. ATP:deoxyadenosine 5'-phosphotransferase (EC 2.7.1.74, 2.7.1.76), encoded by A11S_1718.
- pyruvate + dGTP(3-) <-> H(+) + dGDP + phosphoenolpyruvate in the intracellular. dGTP:pyruvate 2-O-phosphotransferase (EC 2.7.1.40), encoded by A11S_2301 or A11S_1883.
- H(+) + AMP + 5-phosphoribosyl diphosphate <-> ATP + D-ribose 5-phosphate in the intracellular. ATP:D-ribose-5-phosphate diphosphotransferase (EC 2.7.6.1), encoded by A11S_899.
- adenine + D-ribose 5-phosphate <-> AMP + H2O in the intracellular. AMP phosphoribohydrolase (EC 3.2.2.4), encoded by A11S_1436.
- H(+) + (2S)-2-[5-amino-1-(5-O-phosphonato-beta-D-ribosyl)imidazole-4-carboxamido]succinate + ADP + phosphate <-> ATP + L-aspartate(1-) + 5-amino-1-(5-phosphonato-D-ribosyl)imidazole-4-carboxylate in the intracellular. 1-(5-Phosphoribosyl)-5-amino-4-carboxyimidazole:L-aspartate ligase (ADP-forming) (EC 6.3.2.6), encoded by A11S_1771.
- ATP + ADP <-> ATP + ADP in the intracellular. ATP:ADP phosphatransferase (EC 2.4.2.12, 2.7.4.6, 3.6.4.10), encoded by A11S_1883 or A11S_2301.
- AMP + ATP <-> 2 ADP in the intracellular. ATP:AMP phosphotransferase (EC 2.7.4.3), encoded by A11S_2036.
- H(+) + ATP + IDP <-> ITP(3-) + ADP in the intracellular. ATP:IDP phosphotransferase (EC 2.7.4.6), encoded by A11S_1883.
- H(+) + 5-hydroxy-2-oxo-4-ureido-2,5-dihydro-1H-imidazole-5-carboxylate <-> 5-hydroxyisouric acid + H2O in the intracellular. 5-hydroxyisourate amidohydrolase (EC 3.5.2.17), encoded by A11S_78.
- H(+) + AMP + guanosine 3'-diphosphate 5'-triphosphate <-> ATP + GTP in the intracellular. ATP:GTP 3'-diphosphotransferase (EC 2.7.6.5), encoded by A11S_2210.
- H2O + ATP <-> H(+) + ADP + phosphate in the intracellular. ATP phosphohydrolase (EC 3.6.3.6), encoded by A11S_1208.
- dIDP + ATP <-> dITP + ADP in the intracellular. ATP:dIDP phosphotransferase (EC 2.7.4.6), encoded by A11S_1883.
- H(+) + AMP + ADP <-> adenosine + ATP in the intracellular. ATP:adenosine 5'-phosphotransferase (EC 2.7.1.20, 2.7.1.74), encoded by A11S_1718.
- adenosine + phosphate <-> AMP + H2O in the intracellular. Adenosine 5'-monophosphate phosphohydrolase (EC 3.1.3.1, 3.1.3.2, 3.1.3.31, 3.1.3.5, 3.1.3.6, 3.6.1.11, 3.6.1.5, 3.6.1.9), encoded by A11S_1718.